One subsystem of AGORA2 Escherichia coli 99 1753, a genome-scale metabolic model of Escherichia coli 99 1753, version 2.01: 575 reactions and 118 genes.

reaction | equation | compartment | EC | gene rule | PMID
Demand for ATP, Cytosolic | ATP + H2O → ADP + H+ + phosphate | cytosol | - | - | -
DNA replication | → DNA replication | cytosol | - | (WP_000072067.1 or BB95_RS03325) and unknown gene and (WP_001411704.1 or WP_000918827.1 or BB95_RS06290 or WP_000833625.1) and (BB95_RS15245 or WP_001295576.1) and BB95_RS20465 and (BB95_RS10265 or WP_001281251.1) and BB95_RS22050 and BB95_RS02795 and BB95_RS06505 and BB95_RS16450 and unknown gene and (BB95_RS01480 or WP_000290823.1 or WP_000126692.1 or BB95_RS26320 or BB95_RS23260) and unknown genes and BB95_RS19720 and BB95_RS02190 and (WP_000059116.1 or BB95_RS03310) and unknown gene and BB95_RS03315 and unknown gene and BB95_RS06435 and BB95_RS09245 and unknown gene | -
Protein biosynthesis | → Protein biosynthesis | cytosol | - | BB95_RS02050 and BB95_RS01970 and BB95_RS02000 and BB95_RS13555 and BB95_RS01870 and unknown gene and BB95_RS05260 and (BB95_RS02185 or BB95_RS21425 or BB95_RS17120) and BB95_RS13160 and unknown gene and BB95_RS01995 and BB95_RS05505 and BB95_RS20170 and BB95_RS04075 and BB95_RS10980 and BB95_RS08020 and BB95_RS13145 and BB95_RS06295 and BB95_RS00820 and BB95_RS03750 and BB95_RS01875 and BB95_RS02055 and BB95_RS0123600 and BB95_RS22810 and unknown gene and BB95_RS05805 and BB95_RS02045 and BB95_RS12330 and BB95_RS01980 and (BB95_RS07075 or BB95_RS01125) and BB95_RS02065 and BB95_RS02030 and BB95_RS18045 and BB95_RS13155 and BB95_RS05510 and BB95_RS03305 and BB95_RS05705 and BB95_RS02035 and BB95_RS08775 and BB95_RS01975 and BB95_RS02075 and BB95_RS08345 and BB95_RS12380 and BB95_RS22120 and BB95_RS02085 and BB95_RS02005 and BB95_RS02060 and BB95_RS05080 and BB95_RS02025 and BB95_RS02090 and (BB95_RS01930 or WP_000004459.1) and BB95_RS13150 and BB95_RS19710 and BB95_RS01865 and BB95_RS05700 and BB95_RS16500 and BB95_RS02010 and BB95_RS03755 and BB95_RS02015 and BB95_RS02070 and (BB95_RS01985 or BB95_RS21430) and BB95_RS0126070 and BB95_RS22030 and BB95_RS04080 and BB95_RS02020 and BB95_RS08330 and BB95_RS00810 and BB95_RS02080 and BB95_RS05255 and BB95_RS19160 and BB95_RS00610 and BB95_RS01960 and BB95_RS18220 and BB95_RS13165 and unknown gene and BB95_RS00815 and BB95_RS02040 | -
RNA transcription | → RNA transcription | cytosol | - | BB95_RS08505 and (BB95_RS03300 or WP_000239733.1) and BB95_RS09805 and unknown gene and BB95_RS06340 and (BB95_RS06285 or WP_000437371.1) and BB95_RS08340 and BB95_RS01965 and unknown gene and BB95_RS01860 and unknown gene and (BB95_RS05785 or WP_001031057.1) and BB95_RS01855 | -
Boundary reactions, cytosol, leaves the system: 4-Hydroxy-benzyl alcohol; 5-deoxyribose; 5-Methylthio-D-ribose; S-Adenosyl-4-methylthio-2-oxobutanoate; glycolaldehyde; Hydroquinone; Sodium; Biotin; 5-Deoxyadenosine; glycine betaine; KDO(2)-lipid IV(A) with laurate; [ThiS protein].
Boundary reactions, cytosol, both ways: 4,5-dihydroxy-2,3-pentanedione; Produced biomass; 5,6-Dimethylbenzimidazole; Sulfur; Thiocarboxy-[ThiS protein].
Boundary reactions, extracellular space, both ways: 1,5-Diaminopentane; 1-hydroxy S-ibuprofen; 1-hydroxy S-ibuprofen-glucuronide; 1-OH-midazolam-glucuronide; 1-OH-midazolam; 2-Dehydro-3-deoxy-D-gluconate; 2-Demethylmenaquinone 8; 2-hydroxy-atorvastatin-acid / ortho-hydroxy-atorvastatin acid; 2-hydroxy-atorvastatin-acyl-glucuronide; 2-hydroxy-atorvastatin-lactone / ortho-hydroxy-atorvastatin lactone; 2-hydroxy-atorvastatin-lactone-glucuronide; 2-hydroxy-S-ibuprofen; 2-hydroxy S-ibuprofen-glucuronide; 2-Oxobutanoate; 2-Hydroxycarbamazepine; 2-Hydroxy Carbamazepine Glucuronide; 2-Hydroxymetronidazole; 2-Hydroxymetronidazole Glucuronide; L-dopa; 3-hydroxy S-ibuprofen; 3-hydroxy S-ibuprofen-glucuronide; 3-methoxy-acetaminophen; 3-Hydroxycarbamazepine; 3-Hydroxy Carbamazepine Glucuronide; 3-Hydroxydesloratadine; 3-Hydroxydesloratadine Glucuronide; 3-Hydroxy N-Desethylamiodarone (3-Hydroxy_MDEA) (M8); 3-Hydroxy N-Desethylamiodarone Glucuronide (3-Hydroxy_MDEA_Glc) (M15); 3-Hydroxymorphinan; 3-Hydroxymorphinan O-Glucuronide; 4-Aminobutanoate; 4-Aminobenzoate; 4-Dehydroxytempol; 4-Dehydroxytempol 1-O-Glucuronide; 4-OH-midazolam-glucuronide; 4-Hydroxydiclofenac; 4-Hydroxydiclofenac Glucuronide; 4-Hydroxybenzyl Ketoprofen; 4-Hydroxybenzyl Ketoprofen Glucuronide; 4-Hydroxy Levamisole (M1); 4-Hydroxy Levamisole Glucuronide; 4-Hydroxymethamphetamine; 4-Hydroxymethamphetamine Glucuronide; 4-Hydroxypropanolol; 4-Hydroxypropranolol Glucuronide; 4-Hydroxytriazolam; 4-Hydroxy Triazolam Glucuronide; 4-Hydroxyvoriconazole; 4-Hydroxyvoriconazole Glucuronide; 4-OH-midazolam; 5-Aminosalicylic Acid (Mesalamine); 5-Fluorouracil; 5-Methyltetrahydrofolate; 5-Hydroxy-Sulfapyridine; 5-Hydroxy-Sulfapyridine-O-Glucuronide; 5-hydroxy-fluvastatin; 5-hydroxy-fluvastatin-glucuronide; 6-beta-OH-gliclazide; 6-beta-OH-gliclazide-glucuronide; 6-hydroxy-fluvastatin; 6-hydroxy-fluvastatin-glucuronide; 7-Aminoclonazepam; 7-beta-OH-gliclazide; 7-beta-OH-gliclazide-glucuronide; 7-Dehydrochenodeoxycholate; 3alpha,12alpha-Dihydroxy-7-oxo-5beta-cholanate; 7-hydroxy-Efavirenz; 7-hydroxy-Efavirenz Glucuronide; 8,14-Dihydroxyefavirenz; 8,14-Dihydroxyefavirenz Glucuronide; 8-hydroxy-Efavirenz; 8-hydroxy-Efavirenz Glucuronide; chenodeoxycholate; L-cysteate(1-); N-Hydroxylated Phenacetin; N-Hydroxylated Phenacetin Glucuronide; R-6-Hydroxywarfarin; R-6-Hydroxywarfarin Glucuronate; R-7-Hydroxywarfarin; R-7-Hydroxy Warfarin Glucuronate; R-8-Hydroxywarfarin; R-8-Hydroxywarfarin Glucuronate; S-4-Hydroxywarfarin; S-4-Hydroxywarfarin Glucuronate; S-6-Hydroxywarfarin; S-6-Hydroxywarfarin Glucuronate; Acetate; N-Acetyl-5-Aminosalicylic Acid; Acetyl 4-Aminobenzoylglycine; Acetyl 4-Aminobenzoylglycine Glucuronide; Acetaldehyde; N-acetyl-D-glucosamine; N-Acetylisoniazid; acetaminophen/ paracetamol; Acetaminophen Glucuronide; Acetaminophen glucuronide; Adenosine; Adenosylcobalamin; 2-Oxoglutarate; D-alanine; L-alanine; L-alanyl-L-aspartate; L-alanyl-L-glutamine; L-alanyl-L-glutamate; L-alanylglycine; L-alanyl-L-histidine; L-alanyl-L-leucine; L-alanyl-L-threonine; Allantoin; 4-Hydroxyalprazolam; 4-Hydroxyalprazolam Glucuronide; Alpha-Hydroxyalprazolam; Alpha-Hydroxyalprazolam Glucuronide; Desmethylalfentanil (AM14); Desmethylalfentanil Glucuronide (AM14 Glucuronide); AM1c (cyclosporine); AM1c-glucuronide (cyclosporine); N-(4-Hydroxyphenyl)Propanamide (AM5); N-(4-Hydroxyphenyl)Propanamide Glucuronide (AM5 Glucuronide); Desmethylnoralfentanil (AM6); Desmethylnoralfentanil Glucuronide (AM6 Glucuronide); Amiodarone; Carboxylamiodarone (M12); Carboxylamiodarone Glucuronide (M19); Amiodarone Glucuronide (M16); 4-Aminobenzoylglycine; 4-Aminobenzoylglycine Glucuronide; Oxidation Product Of M3 M6; Amantadine M6 Glucuronide; 7-Amino Nitrozepam; L-arabinose; Arbutin; L-arginine; L-asparagine; arsenite; arsenate; L-aspartate; atorvastatin-acid; atorvastatin-acyl-glucuronide / G2; atorvastatin-ether-glucuronide -G1; atorvastatin-lactone; atorvastatin-lactone-ether-glucuronide / G3; (Bis-(P-Hydroxyphenyl)-Pyridyl-2-Methane; Bis-(P-Hydroxy-Phenyl)-Pyridyl-2-Methane Glucuronide; BILR 355; BILR M10; BILR M12; BILR M14; BILR M15; BILR M16.
Boundary reactions, extracellular space, both ways: BILR M7; Bosentan; Bosentan Glucuronide; Biotin; butanesulfonate; benzoate; Benzoic Acid Glucuronide; Benzamide; calcium(2+); S-carboxy ibuprofen; S-carboxy ibuprofen glucuronide; Cob(I)alamin; Cob(II)alamin; Carbamazepine; Carbamazepine Glucuronide; Cadmium; CD6168; CD6168 Glucuronide; L-cysteinylglycine; Chloramphenicol; Chloramphenicol 3-Glucuronide; Choline; Cholate; Citrate; Chloride; Celecoxib; Carboxycelecoxib; Carboxycelecoxib Glucuronide; Celecoxib Glucuronide; Clopidogrel Carboxylic Acid; Clopidogrel Acyl-Beta-D-Glucuronide; Carbon dioxide; Co2+; L-Carnitine; cerivastatin-M1; cerivastatin-M23; cytosine; crotonobetaine; Cu2+; cerivastatin-M1-glucuronide; cerivastatin-M23-glucuronide; Cyanate; Cytidine; Clonazepam; Deaminated Amiodarone (M5); Deaminated Amiodarone Glucuronide (M14); 2-deoxyadenosine; Diclofenac; Diclofenac Acyl Glucuronide; deoxycholic acid; Deoxycytidine; Di-N-Desethylamiodarone (DDEA); Di-N-Desethylamiodarone Glucuronide Conjugate (DDEA_Glc); Desmethylastemizole; Desmethylastemozole Glucuronide; Gemcitabine; 2,2-Difluorodeoxyuridine; glycochenodeoxycholate; Deoxyguanosine; 2,3-dihydroxicinnamic acid; 3-(2,3-Dihydroxyphenyl)propanoate; Digoxin; Digoxin 16-Glucuronide; Deoxyinosine; Deleobuvir; Deleobuvir Glucuronide; Dimethylamine; Dimethyl sulfide; Dimethyl sulfoxide; 5-O-Desmethyl Donepezil; 6-O-Desmethyldonepezil; Donepezil Metabolite M11; Donepezil Metabolite M12; Donepezil Metabolite M13; Donepezil Metabolite M14; Donepezil Metabolite M9; Etravarine Dihydroxylated (M4, M5, M6); Etravarine Dihydroxylated Glucuronide; Dihydroxyvoriconazole; Dihydroxyvoriconazole Glucuronide; Dopamine; 2-deoxy-D-ribose; Deoxyuridine; Dextrorphan; Dextrorphan O-Glucuronide; Efavirenz; Efavirenz Glucuronide; Eltrombopag; Eltrombopag Glucuronide (M2); Eltrombopag M3 (Glucuronide Conjugate); Eltrombopag M4 (Glucuronide Conjugate); Estradiol c; 17beta-estradiol 3-glucosiduronic acid; Estriol c; 16-Glucuronide-estriol; Estrone cytosol; estrone 3-glucosiduronic acid; Ethanolamine; ethanesulfonate; Ethanol; Ezetimibe; Ezetimibe Glucuronide; formaldehyde; 5-Fluorocytosine; Fe2+; Fe3+; Ferrichrome; Folate; Formate; D-Fructose; D-Fructuronate; L-Fucose 1-phosphate; Fumarate; fluvastatin; fluvstatin-glucuronide; des-isopropyl-dihydro-fluvastatin-tetranor; des-isopropyl-dihydro-fluvastatin-tetranor-glucuronide; D-Glucose 6-phosphate; D-Galactose; D-Galactarate; D-Galactonate; galactitol; D-Galacturonate; D-Glucosamine; gamma-butyrobetaine; glycocholate; glucuronide-conjugate of 3-methoxy-acetaminophen; D-glucose; D-gluconate; D-glucarate(2-); D-glucuronate; L-glutamine; Galantamine; Galantamine Glucuronide; L-glutamate; Glycine; Glycyl-L-asparagine; Glycyl-L-aspartate; glycine betaine; Glycerol; Glycerol 3-phosphate; Gly-Cys; Glycyl-L-glutamine; Glycyl-L-glutamate; Glycylleucine; Glycyl-L-methionine; Glycylphenylalanine; Glycylproline; Glycyl-L-tyrosine; Gemfibrozil.
Boundary reactions, extracellular space, both ways: Gemfibrozil 1-O-Beta-Glucuronide; Gemfibrozil M1 (4-Ring Hydroxylated Metabolite); Gemfibrozil M2 (Benzyl Alcohol Metabolite); Gemfibrozil M3 (Benzoic Acid Metabolite); M3 Glucuronide; M2 Glucuronide; M1 Glucuronide; Guanosine; glucuronide-thiomethyl-acetaminophen conjugate; proton; Hydrogen; Water; Hexadecanoate (n-C16:0); hexanesulfonate; Hg2+; L-histidine; Hesperetin; Hesperetin 3,7-Diglucuronide; Hesperetin 3-O-Glucuronide (Aglycone Of Hesperidin); Hesperetin 3-O-Sulfate; Hesperetin 3-O-Glucuronide 7-Sulfate; Hesperetin 7-O-Glucuronide (Aglycone Of Hesperidin); Hesperetin 7-O-Sulfate; Hesperetin 7-O-Glucuronide 3-Sulfate; Hypoxanthine; ibuprofen-S; ibuprofen acyl glucuronide; L-Idonate; L-isoleucine; Indomethacin; Indomethacin Glucuronide; indole-3-acetate; Indole; Inosine; Indinavir; Indanyl Glucuronide M1; Isethionic acid; Isoniazid; Isosorbide 5-Mononitrate; Isosorbide 5-Mononitrate 2-Beta-D-Glucuronide; potassium; Ketoprofen (2-(3-Benzoylphenyl)Propionic Acid); Ketoprofen Glucuronide; D-lactate; L-lactate; Lactulose; Lactose; L-leucine; Losartan-E3174/ losartan-M6; Losartan; Losartan-N1-glucuronide; Losartan-M4 (glucuronide derivative); Losartan-N2-glucuronide / Losartan-M7; L-lysine; L-malate; Maltose; Maltohexaose; maltotriose; D-Mannose; D-Mannose 6-phosphate; mannotriose (beta-1,4); Midazolam; Midazolam Glucuronide; Midazolam-Glucuronide; Melibiose; methanol; D-Methionine; L-methionine; L-methionyl-L-alanine; L-methionine-R-sulfoxide; L-Methionine Sulfoxide; magnesium; Misonidazole; Misonidazole Glucuronide; Mn2+; D-Mannitol; 3-(n-Morpholino)Propanesulfonic Acid; Menaquinone 7; Menaquinone 8; Morphine; Morphine 3-Glucuronide; Morphine 6-Glucuronide; methanesulfonate; Metronidazole; Metronidazole Beta-D-Glucuronide; Sodium; Nicotinate; Nicotinamide; Nitrosochloramphenicol; Ammonium; NMN; Nitrite; Nitrate; Nisoldipine (M5); Nisoldipine (M5) Glucuronide; Norverapamil; Norverapamil Glucuronide; Nitrazepam, Benzalin, Neozepam; O2; octadecanoate (n-C18:0); O-Desmethylepigalantamine; O-Desmethylepigalantamine Glucuronide; O-Desmethylgalantamine; O-Desmethylgalantamine Glucuronide; Etravarine Monohydroxylated (M1, M2, M3); Etravarine Monohydroxylated Glucuronide (M7); P-Hydroxyphenobarbital; Phenobarbital O-Glucuronide; Ornithine; oxalate(2-); phenylacetate; Lead; p-Cresol; L-phenylalanine; Protoheme; p-hydroxyphenylpropionic acid; 3-(3-Hydroxyphenyl)Propionate Glucuronide; Phenacetin Glucuronide; hydrogenphosphate; Pimelate; (R)-Pantothenate; Propionate; Diphosphate; Phenylpropanoate; L-proline; Probenecid; Probenecid Acyl Beta-D-Glucuronide; Prontosil; Prontosil Glucuronide; Propranolol; Propranolol Glucuronide; Paroxetine Mi; Paroxetine Mii; Paroxetine Mii Glucuronide; Paroxetine Mi Glucuronide; Putrescine; pitavastatin; pitavastatin-glucuronide; pravastatin; pravastatin glucuronide; Pyridoxamine; Pyridoxal; Pyridoxine; R406; Lactam N-Glucuronide Of R406; R529; Glucuronide R529; R788 (Fostamatinib); Regorafenib; regorafenib-N-ß-glucuronide.
Boundary reactions, extracellular space, both ways: Repaglinide; Repaglinide Acyl-Beta-D-Glucuronide; D-ribose; Riboflavin; SKF 104557 (N-Despropyl Ropinirole); SKF 104557 Carbamyl Glucuronide; SKF 96990; SKF 96990 Glucuronide; Hydroxy Ropinirole; SKF 89124 Glucuronide; rosuvastatin; rosuvastatin-glucuronide; Salicin; Sb-611855 (Intermediate Of M3); Sb_Y (Intermediate Of M4); D-glucitol; SCH 488128; SCH 57871; SCH 57871 Glucuronide; selenate; selenite; D-serine; L-serine; Nw 1689 (N-Dealkylated Safinamide); Nw 1689 Acyl Glucuronide; Sulfathiazole; Sulfathiazole Glucuronide; Siroheme; simvastatin-acyl-glucuronide; 2-Sulfamoylacetylphenol; 2-Sulfamoylacetylphenol Glucuronide; simvastatin dihydroxy acid form; SN-38; SN38 glucuronide; sulfate; Spermidine; Sulfinpyrazone; Sulfinpyrazone Glucuronide; Sulfinpyrazone Sulfone; Sulfinpyrazone Sulfone Glucuronide; Sitagliptin; Sitagliptin M3 (Ether Glucuronide Conjugate Of A Hydroxylated Derivative); Sitagliptin M4 (N-Carbomyl Glucuronide Conjugate); Succinate; Sucrose; sulfoacetate; D-Tagaturonate; N-(2-Methyl-3-Chlorophenyl)-Anthranilic Acid; Taurine; taurocholate; taurochenodeoxycholate; Taurodeoxycholic acid; Troglitazone; Troglitazone Glucuronide; 5,6,7,8-Tetrahydrofolate; Thiamin; L-threonine; thiomethyl-sulphoxide-conjugate-acetaminophen; Thymidine; Tolfenamic Acid; Tolfenamic Acid 1A; Tolfenamic Acid 1B; Tolfenamic Acid 1X; Tolfenamic Acid 2; Tolfenamic Acid 2A; Tolfenamic Acid 3; Tolfenamic Acid 4; N-(2-Hydroxymethyl-3-Chlorophenyl)-Anthranilic Acid; N-(2-Hydroxymethyl-3-Chloro-4-Hydroxyphenyl)-Anthranilic Acid; N-(2-Formyl-3-Chlorophenyl) Anthranilic Acid; N-(2-Methyl-3- Chloro-4-Hydroxyphenyl)-Anthranilic Acid; Tolfenamic Acid M4A; N-(2-Methyl-3-Chloro-5-Hydroxyphenyl)-Anthranilic Acid; Tolfenamic Acid M5A; Tolfenamic Acid M5B; N-(2-Carboxy-3-Chlorophenyl)-Anthranilic Acid; N-(2-Methyl-3-Chloro-4-Metoxyphenyl)-Anthranilic Acid; Telmisartan; Telmisartan Glucuronide; trimethylamine; thiomethyl-conjugate-acetaminophen; Trimethylamine N-oxide; Tolcapone; Tolcapone N-Acetyl Amino Metabolite; Tolcapone N-Acetyl Amino Glucuronide; Tolcapone Amine Derivative; Tolcapone Amine Glucuronide; Tolcapone 3-Beta-D-Glucuronide; Tempol 1-O-Glucuronide And 4-O-Glucoside; Tempol 4-O-Glucoside; Tempol 4-O-Glucuronide; Tempol Hydroxylamine; Trehalose; L-tryptophan; thiomethyl-sulphoxide-acetaminophen-glucuronide; thiosulfate(2-); tetradecanoate (n-C14:0); L-tyrosine; uracil; Uridine; L-valine; Xanthine; aldehydo-D-xylose; Zinc.

Genes: WP_000072067.1, BB95_RS03325, WP_001411704.1, WP_000918827.1, BB95_RS06290, WP_000833625.1, BB95_RS15245, WP_001295576.1, BB95_RS20465, BB95_RS10265, WP_001281251.1, BB95_RS22050, BB95_RS02795, BB95_RS06505, BB95_RS16450, BB95_RS01480, WP_000290823.1, WP_000126692.1, BB95_RS26320, BB95_RS23260, BB95_RS19720, BB95_RS02190, WP_000059116.1, BB95_RS03310, BB95_RS03315, BB95_RS06435, BB95_RS09245, BB95_RS02050, BB95_RS01970, BB95_RS02000, BB95_RS13555, BB95_RS01870, BB95_RS05260, BB95_RS02185, BB95_RS21425, BB95_RS17120, BB95_RS13160, BB95_RS01995, BB95_RS05505, BB95_RS20170, BB95_RS04075, BB95_RS10980, BB95_RS08020, BB95_RS13145, BB95_RS06295, BB95_RS00820, BB95_RS03750, BB95_RS01875, BB95_RS02055, BB95_RS0123600, BB95_RS22810, BB95_RS05805, BB95_RS02045, BB95_RS12330, BB95_RS01980, BB95_RS07075, BB95_RS01125, BB95_RS02065, BB95_RS02030, BB95_RS18045, BB95_RS13155, BB95_RS05510, BB95_RS03305, BB95_RS05705, BB95_RS02035, BB95_RS08775, BB95_RS01975, BB95_RS02075, BB95_RS08345, BB95_RS12380, BB95_RS22120, BB95_RS02085, BB95_RS02005, BB95_RS02060, BB95_RS05080, BB95_RS02025, BB95_RS02090, BB95_RS01930, WP_000004459.1, BB95_RS13150, BB95_RS19710, BB95_RS01865, BB95_RS05700, BB95_RS16500, BB95_RS02010, BB95_RS03755, BB95_RS02015, BB95_RS02070, BB95_RS01985, BB95_RS21430, BB95_RS0126070, BB95_RS22030, BB95_RS04080, BB95_RS02020, BB95_RS08330, BB95_RS00810, BB95_RS02080, BB95_RS05255, BB95_RS19160, BB95_RS00610, BB95_RS01960, BB95_RS18220, BB95_RS13165, BB95_RS00815, BB95_RS02040, BB95_RS08505, BB95_RS03300, WP_000239733.1, BB95_RS09805, BB95_RS06340, BB95_RS06285, WP_000437371.1, BB95_RS08340, BB95_RS01965, BB95_RS01860, BB95_RS05785, WP_001031057.1, BB95_RS01855

Subsystem: Exchange/demand reaction